One subsystem of S54_minglc_871_04-11-2021 (andreas-wagner-uzh/community-assembly-2022), a genome-scale metabolic model of an organism or community that the file does not name: 4 reactions.
The model file names no subsystems; reactions are grouped by the subsystem or pathway that their identifiers have in BiGG, VMH, KEGG or MetaCyc, so a group may be only a fragment of its pathway.

reaction | equation | compartment | EC | gene rule | PMID
D-Fructose 6-phosphate:D-glyceraldehyde-3-phosphate glycolaldehyde transferase | Glyceraldehyde3-phosphate + 6-O-phosphonato-beta-D-fructofuranose <=> D-Xylulose5-phosphate + D-Erythrose4-phosphate | cytosol | - | - | -
D-Gluconate:(acceptor) 2-oxidoreductase | FAD + glcn => fadh2 + 2dhguln | cytosol | - | - | -
beta-D-Glucose-6-phosphate:NADP+ 1-oxoreductase | NADP + beta-D-Glucose 6-phosphate => NADPH + H+ + 6pgl | cytosol | - | - | -
Sedoheptulose-7-phosphate:D-glyceraldehyde-3-phosphate | Glyceraldehyde3-phosphate + s7p => ribose-5-phosphate + D-Xylulose5-phosphate | cytosol | - | - | -

Subsystem: Pentose phosphate pathway